A KEGG organism pathway
Organism: Mycobacteroides abscessus subsp. massiliense GO 06 (Prokaryotes > Bacteria > Actinomycetota > Mycobacteroides)
Genes are placed on KEGG's reference pathway by orthology. The organism may not use every step.

Interactions and regulation (reference wiring, genes placed by orthology)
* MYCMA_1588 [penP] inhibits beta-Lactam antibiotics.
* beta-Lactam antibiotics inhibits MYCMA_1047 [ftsI].
* beta-Lactam antibiotics indirectly activates MYCMA_0220 [oppA] group (MYCMA_0220 [oppA], MYCMA_0221 [oppB], MYCMA_0222 [oppC], MYCMA_0223 [oppF]).
* beta-Lactam antibiotics activates MYCMA_09165 [blaR1].
* MYCMA_09165 [blaR1] inhibits MYCMA_1313 [blaI].
* MYCMA_1313 [blaI] represses expression of MYCMA_1588 [penP].
* MYCMA_0220 [oppA] group indirectly activates MYCMA_2477 [nagZ].
* MYCMA_2477 [nagZ] indirectly inhibits MYCMA_1313 [blaI].

Genes
* MYCMA_2477: beta-glucosidase [K01207; EC 3.2.1.52]
* MYCMA_0220: peptide ABC transporter [K15580]
* MYCMA_0221: peptide ABC transporter [K15581]
* MYCMA_0222: peptide ABC transporter permease [K15582]
* MYCMA_0223: peptide ABC transporter ATPase [K10823, K15583]
* MYCMA_09165: peptidase M48 Ste24p [K02172]
* MYCMA_1313: transcriptional regulator [K02171]
* MYCMA_1588: beta-lactamase [K17836; EC 3.5.2.6]
* MYCMA_1047: cell division protein FtsI [K03587; EC 3.4.16.4]

The pathway described above: beta-Lactam resistance - Mycobacteroides abscessus subsp. massiliense GO 06
KEGG pathway mmv01501
Class: Human Diseases > Drug resistance: antimicrobial

The beta-lactam antibiotics are the most widely used group of antibiotics, which exert their effect by interfering with the structural crosslinking of peptidoglycans in bacterial cell walls. Over the past decades, a rapid increase in the number of beta-lactam-resistant clinical isolates is observed. Bacterial resistance to beta-lactam antibiotics can be achieved by any of the following strategies: producing inactivating enzymes called beta-lactamases, altering the beta-lactam targets of penicillin-binding proteins (PBPs), reducing transport of beta-lactams into the periplasmic space via changes in porins, and using the mechanisms for exclusion of beta-lactams by way of efflux pumps. Resistance may result from intrinsic properties of organisms, through gene mutations, and through plasmid- and transposon-specified genes.

Modules complete in this genome
* beta-Lactam resistance, Bla system (M00627)
